One subsystem of iCN718 strain model 470.771, a genome-scale metabolic model of Acinetobacter baumannii strain 470.771: 9 reactions and 8 genes.

reaction | equation | compartment | EC | gene rule | PMID
Thiaminase | H2O + Thiamin <-> 4-Amino-5-hydroxymethyl-2-methylpyrimidine + 4-Methyl-5-(2-hydroxyethyl)-thiazole + H+ | cytosol | 3.5.99.2 | ABAYE0200 | -
Hydroxymethylpyrimidine kinase (ATP) | 4-Amino-5-hydroxymethyl-2-methylpyrimidine + ATP C10H12N5O13P3 -> 4-Amino-2-methyl-5-phosphomethylpyrimidine + ADP C10H12N5O10P2 + H+ | cytosol | 2.7.1.49 | ABAYE2989 | -
Phosphomethylpyrimidine kinase | 4-Amino-2-methyl-5-phosphomethylpyrimidine + ATP C10H12N5O13P3 -> 2-Methyl-4-amino-5-hydroxymethylpyrimidine diphosphate + ADP C10H12N5O10P2 | cytosol | 2.7.4.7 | ABAYE2989 | -
Thiamine-phosphate diphosphorylase | 2-Methyl-4-amino-5-hydroxymethylpyrimidine diphosphate + 4-Methyl-5-(2-phosphoethyl)-thiazole + H+ -> Diphosphate + Thiamin monophosphate | cytosol | 2.5.1.3 | ABAYE1010 | -
Thiamine-phosphate kinase | ATP C10H12N5O13P3 + Thiamin monophosphate -> ADP C10H12N5O10P2 + Thiamine diphosphate | cytosol | 2.7.4.16 | ABAYE0093 | -
Thiamin pyrophosphatase | H2O + Thiamine diphosphate <-> H+ + Phosphate + Thiamin monophosphate | cytosol | 3.6.1, 3.6.1.-, 3.6.1.15 | ABAYE3296 | -
Hydroxyethylthiazole kinase | 4-Methyl-5-(2-hydroxyethyl)-thiazole + ATP C10H12N5O13P3 <-> 4-Methyl-5-(2-phosphoethyl)-thiazole + ADP C10H12N5O10P2 + H+ | cytosol | 2.7.1.50 | ABAYE1466 | -
TBT | 5-amino-1-(5-phospho-D-ribosyl)imidazole -> 4-Amino-5-hydroxymethyl-2-methylpyrimidine | cytosol | - | ABAYE3518 | -
DAAO | Glycine <-> Iminoglycine | cytosol | - | ABAYE2910 | -

Subsystem: Thiamine metabolism